Fatty Acid Biosynthesis FASII in Staphylococcus aureus subsp. aureus COL
Subsystem of Staphylococcus_aureus_subsp._aureus_COL_SEED_model (yw595/SEED), a genome-scale metabolic model of Staphylococcus aureus subsp. aureus COL. It holds 33 reactions and 12 genes.

- (R)-3-Hydroxydecanoyl-[acyl-carrier protein] ⇌ H2O + (2E)-Decenoyl-[acp] in the cytosol. (3R)-3-Hydroxybutanoyl-[acyl-carrier-protein] hydro-lyase (EC 2.3.1.85), encoded by peg.2069.
- NADH + H+ + (2E)-Decenoyl-[acp] → NAD + Decanoyl-ACP in the cytosol. Decanoyl-[acyl-carrier protein]:malonyl-CoA (EC 1.3.1.9), encoded by peg.1186.
- H+ + Decanoyl-ACP + Malonyl-acyl-carrierprotein- → CO2 + 3-oxododecanoyl-acp + ACP in the cytosol. Decanoyl-[acyl-carrier protein]:malonyl-[acyl-carrier-protein] (EC 2.3.1.41), encoded by peg.1138 and peg.1139.
- NADP + D-3-Hydroxydodecanoyl-[acp] ⇌ NADPH + H+ + 3-oxododecanoyl-acp in the cytosol. (3R)-3-Hydroxydodecanoyl-[acyl-carrier-protein]:NADP+ oxidoreductase (EC 1.1.1.100), encoded by peg.1670.
- Acetyl-CoA + ACP ⇌ CoA + Acetyl-ACP in the cytosol. acetyl-CoA:[acyl-carrier-protein] S-acetyltransferase (EC 2.3.1.180), encoded by peg.1138 and peg.1139.
- H+ + Malonyl-acyl-carrierprotein- + Acetyl-ACP → CO2 + Acetoacetyl-ACP + ACP in the cytosol. Acyl-[acyl-carrier-protein]:malonyl-[acyl-carrier-protein] (EC 2.3.1.41), encoded by peg.1138 and peg.1139.
- NADP + (R)-3-Hydroxybutanoyl-[acyl-carrier protein] ⇌ NADPH + H+ + Acetoacetyl-ACP in the cytosol. (3R)-3-Hydroxybutanoyl-[acyl-carrier protein]:NADP+ oxidoreductase (EC 1.1.1.100), encoded by peg.1670.
- CoA + apo-ACP ⇌ Adenosine 3-5-bisphosphate + ACP in the cytosol. CoA:apo-[acyl-carrier-protein] pantetheinephosphotransferase (EC 2.7.8.-, 2.7.8.7), encoded by peg.2041.
- Malonyl-CoA + ACP ⇌ CoA + Malonyl-acyl-carrierprotein- in the cytosol. malonyl-ACP:[acyl-carrier-protein] transferase (EC 2.3.1.39), encoded by peg.1669.
- H+ + Butyryl-ACP + Malonyl-acyl-carrierprotein- → CO2 + 3-Oxohexanoyl-[acp] + ACP in the cytosol. butyryl-[acyl-carrier protein]:malonyl-[acyl-carrier-protein] (EC 2.3.1.41), encoded by peg.1138 and peg.1139.
- NADP + D-3-Hydroxyhexanoyl-[acp] ⇌ NADPH + H+ + 3-Oxohexanoyl-[acp] in the cytosol. (3R)-3-Hydroxyhexanoyl-[acyl-carrier-protein]:NADP+ oxidoreductase (EC 1.1.1.100), encoded by peg.1670.
- H+ + Myristoyl-ACP + Malonyl-acyl-carrierprotein- → CO2 + 3-oxohexadecanoyl-acp + ACP in the cytosol. Tetradecanoyl-[acyl-carrier protein]:malonyl-[acyl-carrier-protein] (EC 2.3.1.41), encoded by peg.1138 and peg.1139.
- NADP + R-3-hydroxypalmitoyl-acyl-carrierprotein- ⇌ NADPH + H+ + 3-oxohexadecanoyl-acp in the cytosol. (3R)-3-Hydroxypalmitoyl-[acyl-carrier-protein]:NADP+ oxidoreductase (EC 1.1.1.100), encoded by peg.1670.
- H+ + Hexanoyl-ACP + Malonyl-acyl-carrierprotein- → CO2 + 3-oxooctanoyl-acp + ACP in the cytosol. hexanoyl-[acyl-carrier protein]:malonyl-[acyl-carrier-protein] (EC 2.3.1.41), encoded by peg.1138 and peg.1139.
- NADP + (R)-3-Hydroxyoctanoyl-[acyl-carrier protein] ⇌ NADPH + H+ + 3-oxooctanoyl-acp in the cytosol. (3R)-3-Hydroxyoctanoyl-[acyl-carrier-protein]:NADP+ oxidoreductase (EC 1.1.1.100), encoded by peg.1670.
- H+ + Dodecanoyl-ACP + Malonyl-acyl-carrierprotein- → CO2 + 3-oxotetradecanoyl-acp + ACP in the cytosol. dodecanoyl-[acyl-carrier-protein]:malonyl-[acyl-carrier-protein] (EC 2.3.1.41), encoded by peg.1138 and peg.1139.
- NADP + HMA ⇌ NADPH + H+ + 3-oxotetradecanoyl-acp in the cytosol. (3R)-3-Hydroxytetradecanoyl-[acyl-carrier-protein]:NADP+ (EC 1.1.1.100), encoded by peg.1670.
- H+ + Octanoyl-ACP + Malonyl-acyl-carrierprotein- → CO2 + 3-oxodecanoyl-acp + ACP in the cytosol. Octanoyl-[acyl-carrier protein]:malonyl-[acyl-carrier-protein] (EC 2.3.1.41), encoded by peg.1138 and peg.1139.
- NADP + (R)-3-Hydroxydecanoyl-[acyl-carrier protein] ⇌ NADPH + H+ + 3-oxodecanoyl-acp in the cytosol. (3R)-3-Hydroxydecanoyl-[acyl-carrier-protein]:NADP+ oxidoreductase (EC 1.1.1.100), encoded by peg.1670.
- D-3-Hydroxyhexanoyl-[acp] ⇌ H2O + (2E)-Hexenoyl-[acp] in the cytosol. (3R)-3-Hydroxybutanoyl-[acyl-carrier-protein] hydro-lyase (EC 2.3.1.85), encoded by peg.2069.
- NADH + H+ + (2E)-Hexenoyl-[acp] → NAD + Hexanoyl-ACP in the cytosol. Hexanoyl-[acyl-carrier protein]:malonyl-CoA (EC 1.3.1.9), encoded by peg.1186.
- HMA ⇌ H2O + (2E)-Tetradecenoyl-[acp] in the cytosol. (3R)-3-Hydroxypalmitoyl-[acyl-carrier-protein] hydro-lyase (EC 2.3.1.85), encoded by peg.2069.
- NADH + H+ + (2E)-Tetradecenoyl-[acp] → NAD + Myristoyl-ACP in the cytosol. Tetradecanoyl-[acyl-carrier protein]:malonyl-CoA (EC 1.3.1.9), encoded by peg.1186.
- (R)-3-Hydroxyoctanoyl-[acyl-carrier protein] ⇌ H2O + (2E)-Octenoyl-[acp] in the cytosol. (3R)-3-Hydroxybutanoyl-[acyl-carrier-protein] hydro-lyase (EC 2.3.1.85), encoded by peg.2069.
- NADH + H+ + (2E)-Octenoyl-[acp] → NAD + Octanoyl-ACP in the cytosol. Octanoyl-[acyl-carrier protein]:malonyl-CoA (EC 1.3.1.9), encoded by peg.1186.
- R-3-hydroxypalmitoyl-acyl-carrierprotein- ⇌ H2O + (2E)-Hexadecenoyl-[acp] in the cytosol. (3R)-3-Hydroxypalmitoyl-[acyl-carrier-protein] hydro-lyase (EC 2.3.1.85), encoded by peg.2069.
- NADH + H+ + (2E)-Hexadecenoyl-[acp] → NAD + hexadecanoyl-acp in the cytosol. Hexadecanoyl-[acyl-carrier protein]:malonyl-CoA (EC 1.3.1.9), encoded by peg.1186.
- (R)-3-Hydroxybutanoyl-[acyl-carrier protein] ⇌ H2O + But-2-enoyl-[acyl-carrier protein] in the cytosol. (3R)-3-Hydroxybutanoyl-[acyl-carrier-protein] hydro-lyase (EC 4.2.1.58), encoded by peg.2069.
- NADH + H+ + But-2-enoyl-[acyl-carrier protein] → NAD + Butyryl-ACP in the cytosol. Butyryl-[acyl-carrier protein]:malonyl-CoA (EC 1.3.1.9), encoded by peg.1186.
- D-3-Hydroxydodecanoyl-[acp] ⇌ H2O + (2E)-Dodecenoyl-[acp] in the cytosol. (3R)-3-Hydroxybutanoyl-[acyl-carrier-protein] hydro-lyase (EC 2.3.1.85), encoded by peg.2069.
- NADH + H+ + (2E)-Dodecenoyl-[acp] → NAD + Dodecanoyl-ACP in the cytosol. Dodecanoyl-[acyl-carrier protein]:malonyl-CoA (EC 1.3.1.9), encoded by peg.1186.
- Acetyl-CoA + Carboxybiotin-carboxyl-carrier protein ⇌ Malonyl-CoA + Holo-[carboxylase] in the cytosol. Acetyl-CoA:carbon-dioxide ligase (ADP-forming) (EC 6.4.1.2), encoded by peg.416 and peg.417.
- ATP + H2CO3 + Holo-[carboxylase] ⇌ ADP + Phosphate + H+ + Carboxybiotin-carboxyl-carrier protein in the cytosol. biotin-carboxyl-carrier-protein:carbon-dioxide ligase (ADP-forming) (EC 6.3.4.14), encoded by peg.1166 and peg.1167 and peg.1726.